Phenylpropanoid biosynthesis in Salmonella enterica subsp enterica serovar Agona str 52 F 08
Subsystem of AGORA2 Salmonella enterica subsp enterica serovar Agona str 52 F 08, a genome-scale metabolic model of Salmonella enterica subsp enterica serovar Agona str 52 F 08, version 2.01. It holds 4 reactions and 2 genes.

1. Coniferyl aldehyde:NADP oxidoreductase
   Coniferaldehyde + Water + Nicotinamide adenine dinucleotide phosphate <-> Ferulate + 2 proton + Nicotinamide adenine dinucleotide phosphate - reduced  (cytosol)
   Genes: SA52_RS16890 or WP_000173208.1

2. Coniferyl aldehyde:NAD oxidoreductase
   Coniferaldehyde + Water + Nicotinamide adenine dinucleotide <-> Ferulate + 2 proton + Nicotinamide adenine dinucleotide - reduced  (cytosol)
   Genes: WP_000173208.1 or SA52_RS16890

3. sinapoyl aldehyde:NADP oxidoreductase
   Water + Nicotinamide adenine dinucleotide phosphate + Sinapaldehyde <-> 2 proton + Nicotinamide adenine dinucleotide phosphate - reduced + Sinapate  (cytosol)
   Genes: WP_000173208.1 or SA52_RS16890

4. sinapoyl aldehyde:NAD oxidoreductase
   Water + Nicotinamide adenine dinucleotide + Sinapaldehyde <-> 2 proton + Nicotinamide adenine dinucleotide - reduced + Sinapate  (cytosol)
   Genes: WP_000173208.1 or SA52_RS16890